Glycolysis/gluconeogenesis in Escherichia coli EC4013
Subsystem of AGORA2 Escherichia coli EC4013, a genome-scale metabolic model of Escherichia coli EC4013, version 2.01. It holds 38 reactions and 64 genes.

1. 6-phospho-beta-glucosidase (6PHBG), EC 3.2.1.86
   H2O + Salicin 6-phosphate -> 2-(Hydroxymethyl)phenol + D-Glucose 6-phosphate  (cytosol)
   Genes: ECEC4013_RS06755 or WP_001301828.1 or WP_000110348.1 or WP_000078749.1

2. alpha-D-Glucose 6-phosphate ketol-isomerase (G6PI), EC 5.3.1.9
   D-Glucose 6-phosphate <-> beta-D-glucose 6-phosphate  (cytosol)
   Genes: WP_000789986.1 or ECEC4013_RS00975

3. beta-D-Glucose 6-phosphate ketol-isomerase (G6PI3), EC 5.3.1.9
   beta-D-glucose 6-phosphate <-> D-Fructose 6-phosphate  (cytosol)
   Genes: WP_000789986.1 or ECEC4013_RS00975

4. Phosphofructokinase (PFK), EC 2.7.1.11
   ATP + D-Fructose 6-phosphate -> ADP + D-Fructose 1,6-bisphosphate + H+  (cytosol)
   Genes: 1005529.3.2464_23.peg or 1005529.3.4992_22.peg

5. Fructose-Bisphosphate Aldolase (FBA), EC 4.1.2.13
   D-Fructose 1,6-bisphosphate <-> Dihydroxyacetone phosphate + Glyceraldehyde 3-phosphate  (cytosol)
   Genes: 1005529.3.2983_4.peg or 1005529.3.3880_5.peg or 1005529.3.4457_5.peg

6. Triose-Phosphate Isomerase (TPI), EC 5.3.1.1
   Dihydroxyacetone phosphate <-> Glyceraldehyde 3-phosphate  (cytosol)
   Genes: 1005529.3.4995_45.peg

7. Glyceraldehyde-3-Phosphate Dehydrogenase (GAPD), EC 1.2.1.12, 1.2.1.59
   Glyceraldehyde 3-phosphate + NAD+ + phosphate <-> 3-Phospho-D-glyceroyl phosphate + H+ + NADH  (cytosol)

8. Acylphosphatase (ACYP), EC 3.6.1.7
   3-Phospho-D-glyceroyl phosphate + H2O -> 3-Phospho-D-glycerate + H+ + phosphate  (cytosol)
   Genes: ECEC4013_RS18550

9. Phosphoglycerate Kinase (PGK), EC 2.7.2.3
   3-Phospho-D-glycerate + ATP <-> 3-Phospho-D-glyceroyl phosphate + ADP  (cytosol)
   Genes: 1005529.3.3881_30.peg

10. Diphosphoglyceromutase (DPGM), EC 5.4.2.4
   3-Phospho-D-glyceroyl phosphate <-> 2,3-bisphosphonato-D-glycerate(5-) + H+  (cytosol)
   Genes: ECEC4013_RS11195 or ECEC4013_RS0127110

11. Phosphoglycerate Mutase (PGM), EC 5.4.2.1, 5.4.2.11, 5.4.2.12
   D-Glycerate 2-phosphate <-> 3-Phospho-D-glycerate  (cytosol)
   Genes: 1005529.3.1086_33.peg or 1005529.3.278_33.peg or 1005529.3.4610_34.peg

12. Fructose-Bisphosphatase (FBP), EC 3.1.3.11
   D-Fructose 1,6-bisphosphate + H2O -> D-Fructose 6-phosphate + phosphate  (cytosol)
   Genes: 1005529.3.126_8.peg or 1005529.3.3890_10.peg or 1005529.3.5001_10.peg

13. Glucose-6-Phosphate Isomerase (PGI), EC 5.3.1.9
   D-Glucose 6-phosphate <-> D-Fructose 6-phosphate  (cytosol)
   Genes: 1005529.3.5102_27.peg

14. phosphoglucomutase (PGMT2), EC 5.4.2.2
   beta D-Glucose 1-phosphate <-> beta-D-glucose 6-phosphate  (cytosol)
   Genes: (ECEC4013_RS15010 or WP_000775783.1) or (WP_000775783.1 or ECEC4013_RS15010)

15. Phosphoglucomutase (PGMT), EC 5.4.2.2, 5.4.2.5, 5.4.2.8
   D-Glucose 1-phosphate <-> D-Glucose 6-phosphate  (cytosol)
   Genes: ECEC4013_RS20150 or (WP_000775783.1 or ECEC4013_RS15010)

16. Salicin 6 phosphate glucohydrolase (6PHBG2), EC 3.2.1.86
   H2O + Salicin 6-phosphate -> 2-(Hydroxymethyl)phenol + beta-D-glucose 6-phosphate  (cytosol)
   Genes: ECEC4013_RS07735 or (ECEC4013_RS06755 or WP_001301828.1 or WP_000110348.1 or WP_000078749.1) or (ECEC4013_RS06755 or WP_001301828.1 or WP_000078749.1 or WP_000110348.1)

17. Arbutin 6-phosphate glucohydrolase (AB6PGH), EC 3.2.1.86
   Arbutin 6-phosphate + H2O -> D-Glucose 6-phosphate + Hydroquinone  (cytosol)
   Genes: ECEC4013_RS06755 or WP_001301828.1 or WP_000078749.1 or WP_000110348.1

18. Arbutin 6-phosphate glucohydrolase (AB6PGH2), EC 3.2.1.86
   Arbutin 6-phosphate + H2O -> beta-D-glucose 6-phosphate + Hydroquinone  (cytosol)
   Genes: ECEC4013_RS07735 or (WP_001301828.1 or ECEC4013_RS06755 or WP_000078749.1 or WP_000110348.1) or (WP_000110348.1 or WP_000078749.1 or WP_001301828.1 or ECEC4013_RS06755)

19. alpha-D-Hexose 1-phosphate 1,6-phosphomutase (AHPPM)
   alpha-D-Hexose 1-phosphate <-> alpha-D-Hexose 6-phosphate  (cytosol)
   Genes: ECEC4013_RS15010 or WP_000775783.1

20. alcohol dehydrogenase (ethanol) (ALCD2x), EC 1.1.1.1, 1.1.1.71
   Ethanol + NAD+ <-> Acetaldehyde + H+ + NADH  (cytosol)
   Genes: (ECEC4013_RS14490 or ECEC4013_RS24085 or ECEC4013_RS21790 or ECEC4013_RS03410 or ECEC4013_RS15900) or (ECEC4013_RS03410 or ECEC4013_RS21790 or ECEC4013_RS15900 or ECEC4013_RS24085 or ECEC4013_RS14490)

21. Aldehyde Dehydrogenase (Acetaldehyde, NAD) (ALDD2x), EC 1.2.1.3, 1.2.1.5
   Acetaldehyde + H2O + NAD+ -> Acetate + 2 H+ + NADH  (cytosol)
   Genes: WP_000153502.1 or WP_000048659.1 or WP_001075666.1 or WP_000115947.1 or WP_001301920.1

22. Acetyl Coenzyme A Synthetase (ACS), EC 6.2.1.1
   Acetate + ATP + CoA -> Acetyl-CoA + AMP + Diphosphate  (cytosol)
   Genes: ECEC4013_RS00685 or WP_000078217.1

23. pyruvate dehydrogenase (dihydrolipoamide) reversible (PDHbr), EC 2.3.1.12
   S-Acetyldihydrolipoamide + CoA <-> Acetyl-CoA + dihydrolipoamide  (cytosol)
   Genes: ECEC4013_RS22965

24. pyruvate dehydrogenase (dihydrolipoamide dehydrogenase) (PDHc), EC 1.8.1.4
   dihydrolipoamide + NAD+ -> H+ + lipoamide + NADH  (cytosol)
   Genes: ECEC4013_RS22960 or ECEC4013_RS22960 or ECEC4013_RS21930

25. aldehyde dehydrogenase D glyceraldehyde NAD (ALDD8x)
   D-Glyceraldehyde + H2O + NAD+ -> D-glycerate + 2 H+ + NADH  (cytosol)
   Genes: WP_001301920.1 or WP_001075666.1 or WP_000115947.1 or WP_000048659.1 or WP_000153502.1

26. 6-phospho-beta-glucosidase (BGLA1), EC 3.2.1.86
   6-Phospho-beta-D-glucosyl-(1,4)-D-glucose + H2O -> D-Glucose 6-phosphate + D-glucose  (cytosol)
   Genes: (ECEC4013_RS06755 or WP_001301828.1 or WP_000078749.1 or WP_000110348.1) or (ECEC4013_RS06755 or WP_001301828.1 or WP_000078749.1 or WP_000110348.1)

27. aldose 1-epimerase (glucose), reversible (GALM1r), EC 5.1.3.3
   beta D-glucose <-> D-glucose  (cytosol)
   Genes: (WP_001167549.1 or ECEC4013_RS19805) or ECEC4013_RS19790

28. Hexokinase (D-Glucose:ATP) (HEX1), EC 2.7.1.1, 2.7.1.2
   ATP + D-glucose -> ADP + D-Glucose 6-phosphate + H+  (cytosol)
   Genes: WP_000170346.1 or ECEC4013_RS08985

29. Enolase (ENO), EC 4.2.1.11
   D-Glycerate 2-phosphate <-> H2O + Phosphoenolpyruvate  (cytosol)
   Genes: 1005529.3.3711_3.peg

30. Pyruvate Kinase (PYK), EC 2.7.1.40
   ADP + H+ + Phosphoenolpyruvate -> ATP + Pyruvate  (cytosol)
   Genes: 1005529.3.2415_36.peg or 1005529.3.2606_36.peg

31. L-Lactate Dehydrogenase (LDH_L), EC 1.1.1.27
   L-lactate + NAD+ <-> H+ + NADH + Pyruvate  (cytosol)
   Genes: ECEC4013_RS03335 or ECEC4013_RS03335

32. phosphoenolpyruvate synthase (PPS), EC 2.7.9.2
   ATP + H2O + Pyruvate -> AMP + 2 H+ + Phosphoenolpyruvate + phosphate  (cytosol)
   Genes: ECEC4013_RS13205 or WP_000069325.1

33. fructose-1-phosphate kinase (FRUK), EC 2.7.1.56
   ATP + D-Fructose 1-phosphate -> ADP + D-Fructose 1,6-bisphosphate + H+  (cytosol)
   Genes: ((ECEC4013_RS10255 or WP_000091263.1) and WP_001387747.1) or (ECEC4013_RS19800 or WP_000053415.1)

34. Glucose-1-phosphatase, irreversible (G1PPi)
   D-Glucose 1-phosphate + H2O -> D-glucose + phosphate  (cytosol)
   Genes: ECEC4013_RS18010

35. glucose-1-phosphate adenylyltransferase (GLGC), EC 2.7.7.27
   ATP + D-Glucose 1-phosphate + H+ -> ADP alpha-D-glucoside(2-) + Diphosphate  (cytosol)
   Genes: unknown gene and (ECEC4013_RS04365 or WP_000253975.1)

36. ATPD-glucose 6-phosphotransferase (HEXb), EC 2.7.1.1
   ATP + beta D-glucose -> ADP + beta-D-glucose 6-phosphate + H+  (cytosol)
   Genes: WP_000170346.1 or ECEC4013_RS08985

37. 3-Phospho-D-erythronate hydro-lyase (PEHL)
   3-Phospho-D-erythronate <-> H2O + Phosphoenol-4-deoxy-3-tetrulosonate  (cytosol)
   Genes: ECEC4013_RS09835 or WP_001255621.1

38. Phosphofructokinase (PFK_2), EC 2.7.1.11
   ATP + D-Tagatose 6-phosphate -> ADP + H+ + D-Tagatose 1,6-biphosphate  (cytosol)
   Genes: (WP_001387747.1 and (ECEC4013_RS10255 or WP_000091263.1)) or ECEC4013_RS01540 or (ECEC4013_RS19800 or WP_000053415.1)

Genes: ECEC4013_RS06755, WP_001301828.1, WP_000110348.1, WP_000078749.1, ECEC4013_RS07735, ECEC4013_RS00685, WP_000078217.1, ECEC4013_RS18550, ECEC4013_RS15010, WP_000775783.1, ECEC4013_RS14490, ECEC4013_RS24085, ECEC4013_RS21790, ECEC4013_RS03410, ECEC4013_RS15900, WP_000153502.1, WP_000048659.1, WP_001075666.1, WP_000115947.1, WP_001301920.1, ECEC4013_RS11195, ECEC4013_RS0127110, 1005529.3.3711_3.peg, 1005529.3.2983_4.peg, 1005529.3.3880_5.peg, 1005529.3.4457_5.peg, 1005529.3.126_8.peg, 1005529.3.3890_10.peg, 1005529.3.5001_10.peg, ECEC4013_RS10255, WP_000091263.1, WP_001387747.1, ECEC4013_RS19800, WP_000053415.1, ECEC4013_RS18010, WP_000789986.1, ECEC4013_RS00975, WP_001167549.1, ECEC4013_RS19805, ECEC4013_RS19790, ECEC4013_RS04365, WP_000253975.1, WP_000170346.1, ECEC4013_RS08985, ECEC4013_RS03335, ECEC4013_RS22965, ECEC4013_RS22960, ECEC4013_RS21930, ECEC4013_RS09835, WP_001255621.1, 1005529.3.2464_23.peg, 1005529.3.4992_22.peg, ECEC4013_RS01540, 1005529.3.5102_27.peg, 1005529.3.3881_30.peg, 1005529.3.1086_33.peg, 1005529.3.278_33.peg, 1005529.3.4610_34.peg, ECEC4013_RS20150, ECEC4013_RS13205, WP_000069325.1, 1005529.3.2415_36.peg, 1005529.3.2606_36.peg, 1005529.3.4995_45.peg